259315.0 (lanl/friendlyNets): Reactions with no subsystem (part 2 of 2)
Organism: uncultured Faecalibacterium sp.
202 reactions and 191 genes.

95. Maltodextrin glucosidase (maltotetraose)
   H2O + Maltotetraose <=> D-Glucose + Amylotriose  (cytosol)
   Genes: SCH62213.1

96. Maltodextrin glucosidase (maltoheptaose)
   Maltoheptaose + H2O <=> D-Glucose + Maltohexaose  (cytosol)
   Genes: SCH62213.1

97. Amylomaltase (maltohexaose), EC 2.4.1.25
   Maltose + Maltohexaose <=> D-Glucose + Maltoheptaose  (cytosol)
   Genes: SCH10692.1 or SCH47311.1

98. Maltodextrin phosphorylase (maltohexaose)
   Phosphate + Maltohexaose <=> Glucose-1-phosphate + Maltopentaose  (cytosol)
   Genes: SCH88842.1 or SCH26761.1

99. Maltodextrin phosphorylase (maltopentaose)
   Maltopentaose + Phosphate <=> Glucose-1-phosphate + Maltotetraose  (cytosol)
   Genes: SCH88842.1 or SCH26761.1

100. 1,4-alpha-glucan-branching enzyme
   Phosphate + Glycogen <=> Glucose-1-phosphate + glycogen(n-1)  (cytosol)
   Genes: SCH88842.1 or SCH26761.1

101. glycogen synthase (ADPGlc), EC 2.4.1.21
   glycogen(n-1) + ADPglucose <=> Glycogen + ADP  (cytosol)
   Genes: SCH55414.1

102. CDP-diacylglycerol synthetase (n-C14:1), EC 2.7.7.41
   1,2-ditetradec-7-enoyl-sn-glycerol 3-phosphate + CTP => CDP-1,2-ditetradec-7-enoylglycerol + PPi + H+  (cytosol)
   Genes: SCH80660.1

103. 7-methyl-3-hydroxy-octanoyl-ACP hydro-lyase, EC 4.2.1.0
   7-methyl-3-hydroxy-octanoyl-ACP <=> 7-methyl-trans-oct-2-enoyl-ACP + H2O  (cytosol)
   Genes: SCH58876.1

104. NAD kinase (dTTP), EC 2.7.1.23
   TTP + NAD => dTDP + NADP + H+  (cytosol)
   Genes: SCH14578.1

105. methionyl aminopeptidase
   gly-pro-L + H2O => Glycine + L-Proline  (cytosol)
   Genes: SCH20717.1

106. FACOAL150(anteiso), EC 6.2.1.3
   fa4 + ATP + CoA => fa4coa + PPi + AMP  (cytosol)
   Genes: SCH34063.1 or SCH29719.1 or SCH29750.1 or SCH30471.1

107. isotetradecanoyl-phosphatidate cytidylyltransferase, EC 2.7.7.41
   1,2-diisotetradecanoyl-sn-glycerol 3-phosphate + CTP => CDP-1,2-diisotetradecanoylglycerol + PPi + H+  (cytosol)
   Genes: SCH80660.1

108. lactate oxidation, EC 1.1.2.3
   L-Lactate + Ubiquinone-8 => Ubiquinol-8 + Pyruvate  (cytosol)
   Genes: SCH34788.1

109. UTP:pyruvate 2-O-phosphotransferase, EC 2.7.1.40
   UTP + Pyruvate => UDP + Phosphoenolpyruvate + H+  (cytosol)
   Genes: SCH44145.1 or SCH63796.1

110. pyruvate ferredoxin oxidoreductase, EC 1.2.7.1
   Reducedferredoxin + CO2 + Acetyl-CoA + H+ <=> Oxidizedferredoxin + CoA + Pyruvate  (cytosol)
   Genes: SCH52503.1

111. CTP:pyruvate 2-O-phosphotransferase, EC 2.7.1.40
   Pyruvate + CTP => Phosphoenolpyruvate + H+ + CDP  (cytosol)
   Genes: SCH44145.1 or SCH63796.1

112. pyruvate carboxylase
   H2O + ATP + CO2 + Pyruvate => ADP + Phosphate + Oxaloacetate + 2 H+  (cytosol)

113. Undecaprenyl-diphospho-N-acetylmuramoyl-(N-acetylglucosamine)-, EC 6.3.1.2
   Undecaprenyl-diphospho-N-acetylmuramoyl-(N-acetylglucosamine)-L-alanyl-D-glutamyl-L-lysyl-D-alanyl-D-alanine + ATP + NH3 => Undecaprenyl-diphospho-N-acetylmuramoyl-(N-acetylglucosamine)-L-alanyl-D-glutaminyl-L-lysyl-D-alanyl-D-alanine + ADP + Phosphate + H+  (cytosol)
   Genes: SCH11037.1

114. guanylate kinase (GMP:dATP)
   H+ + dATP + GMP <=> GDP + dADP  (cytosol)
   Genes: SCG98187.1

115. 6-methyl-3-hydroxy-octanoyl-ACP hydro-lyase, EC 4.2.1.0
   6-methyl-3-hydroxy-octanoyl-ACP <=> 6-methyl-trans-oct-2-enoyl-ACP + H2O  (cytosol)
   Genes: SCH58876.1

116. Isomaltose 6-alpha-D-glucanohydrolase, EC 3.2.1.10
   Brachiose + H2O => 2 D-Glucose  (cytosol)
   Genes: SCH62213.1

117. RNA transcription
   => RNA transcription  (cytosol)
   Genes: (SCH16942.1 or SCH16916.1) and SCH52855.1 and SCH25672.1 and (SCH06608.1 or SCH85671.1 or SCH16888.1 or SCH93638.1 or SCH72085.1) and SCH20889.1 and (SCH16942.1 or SCH16916.1) and SCH35433.1

118. murein D,D-carboxypeptidase (murein5p4p) (periplasm), EC 3.4.16.4
   two linked disacharide pentapeptide and tetrapeptide murein units (uncrosslinked, middle of chain) + H2O <=> D-Alanine + two linked disacharide tetrapeptide murein units (uncrosslinked, middle of chain)  (cytosol)
   Genes: SCH45471.1 or SCH65197.1 or SCH89178.1 or SCH03013.1 or SCH52354.1 or SCH24681.1

119. murein D,D-carboxypeptidase (murein5px4p) (periplasm), EC 3.4.16.4
   two disacharide linked murein units, pentapeptide crosslinked tetrapeptide (A2pm->D-ala) (middle of chain) + H2O <=> D-Alanine + two disacharide linked murein units, tetrapeptide corsslinked tetrapeptide (A2pm->D-ala) (middle of chain)  (cytosol)
   Genes: SCH45471.1 or SCH65197.1 or SCH89178.1 or SCH03013.1 or SCH52354.1 or SCH24681.1

120. D-alanine-poly(phosphoribitol) ligase, EC 6.1.1.13
   45 ATP + 45 D-Alanine + Prenol-45n teichoic acid => 45 PPi + 45 AMP + 90 H+ + Prenol-45n teichoic acid-alanine substituted  (cytosol)

121. stearoyl-lipoteichoic acid synthesis (n=24), unlinked, D-alanine substituted
   24 ATP + 24 D-Alanine + Stearoyllipoteichoic acid (n=24), linked, unsubstituted => 24 PPi + 24 AMP + 48 H+ + Stearoyllipoteichoic acid (n=24), linked, D-alanine substituted  (cytosol)

122. murein D,D-endopeptidase (murein4px4p) (periplasm)
   two disacharide linked murein units, tetrapeptide corsslinked tetrapeptide (A2pm->D-ala) (middle of chain) + H2O <=> two linked disacharide tetrapeptide murein units (uncrosslinked, middle of chain)  (cytosol)
   Genes: SCH45471.1 or SCH65197.1 or SCH89178.1 or SCH03013.1 or SCH52354.1 or SCH24681.1

123. 3-hydroxyacyl-[acyl-carrier-protein] dehydratase (n-C18:1), EC 4.2.1.61
   (R)-3-hydroxy-cis-vacc-11-enoyl-[acyl-carrier protein] <=> trans-3-cis-11-vacceoyl-[acyl-carrier protein] + H2O  (cytosol)
   Genes: SCH58876.1

124. CDP-diacylglycerol synthetase (n-C12:0), EC 2.7.7.41
   1,2-didodecanoyl-sn-glycerol 3-phosphate + CTP => CDP-1,2-didodecanoylglycerol + PPi + H+  (cytosol)
   Genes: SCH80660.1

125. aldehyde dehydrogenase (aminoacetaldehyde, NAD)
   Aminoacetaldehyde + H2O + NAD => NADH + Glycine + 2 H+  (cytosol)
   Genes: SCH60649.1 or SCG96338.1

126. Acetyl-CoA:maltose O-acetyltransferase, EC 2.3.1.79
   Acetyl-CoA + Maltose => Acetyl-maltose + CoA  (cytosol)
   Genes: SCH49011.1

127. aminopeptidase, EC 3.4.13.18
   Ala-Leu + H2O => L-Alanine + L-Leucine  (cytosol)
   Genes: SCH20717.1

128. FACOAL170(anteiso), EC 6.2.1.3
   fa12 + ATP + CoA => fa12coa + PPi + AMP  (cytosol)
   Genes: SCH34063.1 or SCH29719.1 or SCH29750.1 or SCH30471.1

129. Protein biosynthesis
   => Protein biosynthesis  (cytosol)
   Genes: SCH41685.1 or SCH45249.1 or (SCH28495.1 and SCH59419.1 and SCH23756.1 and SCH10851.1 and SCH04292.1 and SCH45203.1 and SCH20176.1 and SCH75742.1 and SCH20606.1 and SCH20546.1 and SCG91495.1 and SCH25374.1 and SCH20452.1 and SCH25816.1 and SCH47070.1 and SCH20806.1 and SCH03395.1 and SCH11816.1 and SCH20279.1 and SCH24582.1 and SCH25840.1 and SCH20201.1 and SCH20032.1 and SCH03425.1 and SCH20078.1 and SCH82404.1 and SCH14504.1 and SCH45410.1 and SCH20365.1 and SCH52835.1 and SCH41625.1 and SCH47041.1 and SCH20143.1 and SCH20424.1 and SCH12701.1 and SCH20630.1 and SCH12893.1 and SCH20117.1 and SCH25407.1 and SCH45324.1 and SCH34701.1 and SCH20252.1 and SCG98071.1 and SCH03132.1 and SCH20335.1 and SCH30169.1 and SCH45222.1 and SCH20516.1 and SCH03248.1 and SCH20487.1 and SCH10898.1 and SCH20782.1 and SCH16988.1 and SCH43559.1 and SCH35216.1 and SCH20574.1 and SCH20924.1 and SCH20861.1 and SCH49317.1 and SCG96250.1 and SCH83157.1 and SCH16961.1 and SCH43583.1 and SCH20841.1 and SCH20234.1 and SCH53113.1 and SCH20305.1 and SCH75772.1 and SCH20390.1) or SCH45181.1

130. polyphosphate kinase, EC 2.7.4.1
   ATP + Phosphate <=> ADP + PPi  (cytosol)
   Genes: SCH12814.1

131. dTDP-6-deoxy-L-mannose:NADP+ 4-oxidoreductase, EC 1.1.1.133
   GDP-L-rhamnose + NADP <=> GDP-4-oxo-L-rhamnose + NADPH + H+  (cytosol)
   Genes: SCH81992.1 or SCH12180.1

132. aldehyde dehydrogenase (glyoxylate, NAD)
   Glyoxalate + H2O + NAD <=> Oxalate + NADH + 2 H+  (cytosol)
   Genes: SCH60649.1 or SCG96338.1

133. CDP-diacylglycerol synthetase (n-C16:1), EC 2.7.7.41
   1,2-dihexadec-9-enoyl-sn-glycerol 3-phosphate + CTP => CDP-1,2-dihexadec-9-enoylglycerol + PPi + H+  (cytosol)
   Genes: SCH80660.1

134. anteisopentadecanoyl-phosphatidate cytidylyltransferase, EC 2.7.7.41
   1,2-dianteisopentadecanoyl-sn-glycerol 3-phosphate + CTP => PPi + H+ + CDP-1,2-dianteisopentadecanoylglycerol  (cytosol)
   Genes: SCH80660.1

135. N-Acetyl-D-glucosamine(anhydrous)N-Acetylmuramyl-tripeptide amidase
   N-Acetyl-D-glucosamine(anhydrous)N-Acetylmuramyl-tripeptide + H2O <=> L-alanine-D-glutamate-meso-2,6-diaminoheptanedioate + N-Acetyl-D-glucosamine(anhydrous)N-Acetylmuramic acid  (cytosol)
   Genes: SCH13954.1

136. anhydrous-N-Acetylmuramyl-tripeptide amidase
   1,6-anhydrous-N-Acetylmuramyl-tripeptide + H2O <=> 1,6-anhydrous-N-Acetylmuramate + L-alanine-D-glutamate-meso-2,6-diaminoheptanedioate  (cytosol)
   Genes: SCH13954.1

137. anhydrous-N-Acetylmuramyl-tetrapeptide amidase
   1,6-anhydrous-N-Acetylmuramyl-tetrapeptide + H2O <=> L-alanine-D-glutamate-meso-2,6-diaminoheptanedioate-D-alanine + 1,6-anhydrous-N-Acetylmuramate  (cytosol)
   Genes: SCH13954.1

138. N-Acetyl-D-glucosamine(anhydrous)N-Acetylmuramyl-tetrapeptide amidase
   N-Acetyl-D-glucosamine(anhydrous)N-Acetylmuramyl-tetrapeptide + H2O <=> L-alanine-D-glutamate-meso-2,6-diaminoheptanedioate-D-alanine + N-Acetyl-D-glucosamine(anhydrous)N-Acetylmuramic acid  (cytosol)
   Genes: SCH13954.1

139. Lysophospholipase L2 (2-acylglycerophosphoglycerol, n-C14:1), EC 3.1.1.5
   2-Acyl-sn-glycero-3-phosphoglycerol tetradec-7-enoyl + H2O => H+ + Glycerophosphoglycerol + tetradecenoate  (cytosol)
   Genes: SCH49385.1

140. Maltodextrin glucosidase (dextrin)
   Dextrin + 5 H2O => 6 D-Glucose  (cytosol)
   Genes: SCH62213.1

141. ATP:D-fructose 6-phosphotransferase, EC 2.7.1.1, 2.7.1.4
   D-Fructose + ATP => ADP + H+ + D-fructose-6-phosphate  (cytosol)
   Genes: SCH85936.1

142. D-glucose-6-phosphate aldose-ketose-isomerase, EC 5.3.1.9
   D-glucose-6-phosphate <=> D-fructose-6-phosphate  (cytosol)
   Genes: SCH24656.1

143. Arbutin 6-phosphate glucohydrolase, EC 3.2.1.86
   H2O + Arbutin-6P <=> D-glucose-6-phosphate + Quinol  (cytosol)
   Genes: SCH84607.1 or SCH01792.1 or SCH51513.1 or SCH31310.1

144. 1-octadec-7-enoyl-sn-glycerol 3-phosphate O-acyltransferase (n-C18:1), EC 2.3.1.51
   Octadecenoyl-ACP + H+ + 1-octadec-11-enoyl-sn-glycerol 3-phosphate => 1,2-dioctadec-11-enoyl-sn-glycerol 3-phosphate + ACP  (cytosol)
   Genes: SCH71073.1 or SCH56141.1

145. CDP-diacylglycerol synthetase (n-C18:1), EC 2.7.7.41
   CTP + 1,2-dioctadec-11-enoyl-sn-glycerol 3-phosphate => PPi + H+ + CDP-1,2-dioctadec-11-enoylglycerol  (cytosol)
   Genes: SCH80660.1

146. 13-methyl-3-hydroxy-tetra-decanoyl-ACP hydro-lyase, EC 4.2.1.0
   13-methyl-3-hydroxy-tetra-decanoyl-ACP <=> 13-methyl-trans-tetra-dec-2-enoyl-ACP + H2O  (cytosol)
   Genes: SCH58876.1

147. 6-phospho-beta-glucosidase
   H2O + Salicin-6P => D-glucose-6-phosphate + Saligenin  (cytosol)
   Genes: SCH84607.1 or SCH01792.1 or SCH51513.1 or SCH31310.1

148. anteisoheptadecanoyl-phosphatidate cytidylyltransferase, EC 2.7.7.41
   1,2-dianteisoheptadecanoyl-sn-glycerol 3-phosphate + CTP => CDP-1,2-dianteisoheptadecanoylglycerol + PPi + H+  (cytosol)
   Genes: SCH80660.1

149. 3-hydroxyacyl-[acyl-carrier-protein] dehydratase (n-C18:0), EC 4.2.1.61
   R-3-Hydroxyoctadecanoyl-acyl-carrierprotein- <=> trans-octadec-2-enoyl-[acyl-carrier protein] + H2O  (cytosol)
   Genes: SCH58876.1

150. 3-Oxooctodecanoyl-ACP:malonyl-[acyl-carrier-protein] C-acyltransferase (decarboxylating), EC 2.3.1.0
   hexadecanoyl-acp + Malonyl-acyl-carrierprotein- => CO2 + ACP + 3-Oxooctodecanoyl-ACP  (cytosol)
   Genes: SCH58851.1

151. 3-Hydroxyoctodecanoyl-ACP:NADP+ oxidoreductase, EC 1.1.1.0
   3-Oxooctodecanoyl-ACP + NADPH + H+ <=> 3-Hydroxyoctodecanoyl-ACP + NADP  (cytosol)
   Genes: SCH58825.1

152. trans-Octodec-2-enoyl-ACP hydro-lyase, EC 4.2.1.0
   3-Hydroxyoctodecanoyl-ACP <=> trans-Octodec-2-enoyl-ACP + H2O  (cytosol)
   Genes: SCH58876.1

153. L-Lactate dehydrogenase (menaquinone), EC 1.1.2.3
   Menaquinone 8 + L-Lactate => Menaquinol 8 + Pyruvate  (cytosol)
   Genes: SCH34788.1

154. 9-methyl-3-hydroxy-decanoyl-ACP hydro-lyase, EC 4.2.1.0
   9-methyl-3-hydroxy-decanoyl-ACP <=> 9-methyl-trans-dec-2-enoyl-ACP + H2O  (cytosol)
   Genes: SCH58876.1

155. Lysophospholipase L2 (2-acylglycerophosphoethanolamine, n-C14:1), EC 3.1.1.5
   2-Acyl-sn-glycero-3-phosphoethanolamine tetradec-7-enoyl + H2O => H+ + Glycerophosphoethanolamine + tetradecenoate  (cytosol)
   Genes: SCH49385.1

156. FACOAL140(ISO), EC 6.2.1.3
   fa1 + ATP + CoA => fa1coa + PPi + AMP  (cytosol)
   Genes: SCH34063.1 or SCH29719.1 or SCH29750.1 or SCH30471.1

157. CDP-diacylglycerol synthetase (n-C16:0), EC 2.7.7.41
   1,2-dihexadecanoyl-sn-glycerol 3-phosphate + CTP => PPi + H+ + CDP-1,2-dihexadecanoylglycerol  (cytosol)
   Genes: SCH80660.1

158. PPTT, EC 2.5.1.-, 2.5.1.33
   Isopentenyldiphosphate + pendp => PPi + H+ + all-trans-Hexaprenyl diphosphate  (cytosol)
   Genes: SCH95356.1

159. trans-hexaprenyltranstransferase, EC 2.5.1.-, 2.5.1.30
   Isopentenyldiphosphate + all-trans-Hexaprenyl diphosphate => all-trans-Heptaprenyl diphosphate + PPi + H+  (cytosol)
   Genes: SCH95356.1

160. rxn12008, EC 2.5.1.-
   Isopentenyldiphosphate + all-trans-Heptaprenyl diphosphate => Farnesylfarnesylgeraniol + PPi + H+  (cytosol)

161. Glycerone phosphate phosphohydrolase (alkaline optimum), EC 3.1.3.1, 3.1.3.2
   H2O + Glycerone-phosphate => Phosphate + Glycerone  (cytosol)
   Genes: SCH66018.1

162. FACOAL170(ISO), EC 6.2.1.3
   fa11 + ATP + CoA => fa11coa + PPi + AMP  (cytosol)
   Genes: SCH34063.1 or SCH29719.1 or SCH29750.1 or SCH30471.1

163. Lysophospholipase L1 (2-acylglycerophosphoethanolamine, n-C18:0) (periplasm), EC 3.1.1.5
   H2O + H+ + L-2-Lysophosphatidylethanolamine => Glycerophosphoethanolamine + ocdca  (cytosol)
   Genes: SCH49385.1

164. FACOAL150(ISO), EC 6.2.1.3
   fa3 + ATP + CoA => fa3coa + PPi + AMP  (cytosol)
   Genes: SCH34063.1 or SCH29719.1 or SCH29750.1 or SCH30471.1

165. isopentadecanoyl-phosphatidate cytidylyltransferase, EC 2.7.7.41
   1,2-diisopentadecanoyl-sn-glycerol 3-phosphate + CTP => PPi + H+ + CDP-1,2-diisopentadecanoylglycerol  (cytosol)
   Genes: SCH80660.1

166. Lysophospholipase L2 (2-acylglycerophosphotidate, n-C14:1), EC 3.1.1.5
   2-tetradec-7-enoyl-sn-glycerol 3-phosphate + H2O => 2 H+ + Glycerol-3-phosphate + tetradecenoate  (cytosol)
   Genes: SCH49385.1

167. murein D,D-endopeptidase (murein4px4px4p) (periplasm)
   three disacharide linked murein units (tetrapeptide crosslinked tetrapeptide (A2pm->D-ala) & tetrapeptide corsslinked tetrapeptide (A2pm->D-ala)) (middle of chain) + H2O <=> three disacharide linked murein units (tetrapeptide crosslinked tetrapeptide (A2pm->D-ala), one uncrosslinked tetrapaptide) (middle of chain)  (cytosol)
   Genes: SCH45471.1 or SCH65197.1 or SCH89178.1 or SCH03013.1 or SCH52354.1 or SCH24681.1

168. 6-phospho-beta-D-glucosyl-(1->4)-D-glucose 6-phosphoglucohydrolase, EC 3.2.1.86
   cellobiose 6-phoshate + H2O => D-Glucose + D-glucose-6-phosphate  (cytosol)
   Genes: SCH84607.1 or SCH01792.1 or SCH51513.1 or SCH31310.1

169. Undecaprenyl-diphospho-N-acetylmuramoyl-(N-acetylglucosamine)-, EC 6.3.1.2
   ATP + NH3 + Undecaprenyl-diphospho-N-acetylmuramoyl--N-acetylglucosamine-L-ala-D-glu-meso-2-6-diaminopimeloyl-D-ala-D-ala => Undecaprenyl-diphospho-N-acetylmuramoyl-(N-acetylglucosamine)-L-alanyl-D-glutaminyl-meso-2,6-diaminopimeloyl-D-alanyl-D-alanine + ADP + Phosphate + H+  (cytosol)
   Genes: SCH11037.1

170. 3-hydroxyacyl-[acyl-carrier-protein] dehydratase (n-C14:1), EC 4.2.1.61
   (R)-3-hydroxy-cis-myristol-7-eoyl-[acyl-carrier protein] <=> trans-3-cis-7-myristoleoyl-[acyl-carrier protein] + H2O  (cytosol)
   Genes: SCH58876.1

171. 4-amino-2-methyl-5-phosphomethylpyrimidine synthetase
   H2O + NAD + AIR <=> NADH + 2 Formate + 4 H+ + 4-Amino-5-phosphomethyl-2-methylpyrimidine  (cytosol)
   Genes: SCH04415.1

172. isoheptadecanoyl-phosphatidate cytidylyltransferase, EC 2.7.7.41
   1,2-diisoheptadecanoyl-sn-glycerol 3-phosphate + CTP => PPi + H+ + CDP-1,2-diisoheptadecanoylglycerol  (cytosol)
   Genes: SCH80660.1

173. polyphosphate kinase, EC 2.7.4.1
   ATP + PPi + H+ <=> ADP + Triphosphate  (cytosol)
   Genes: SCH12814.1

174. adenylate kinase (Inorganic triphosphate)
   AMP + Triphosphate <=> ADP + PPi  (cytosol)
   Genes: SCH20697.1

175. rxn42230_c0, EC 2.5.1.17
   Reduced-Flavoproteins + 2 Cbi(II) + 2 ATP <=> Oxidized-Flavoproteins + 3 H+ + 2 Triphosphate + 2 Adenosyl cobinamide  (cytosol)
   Genes: SCH40545.1

176. Nucleoside triphosphate pyrophosphorylase (dttp), EC 3.6.1.-
   H2O + TTP => PPi + 2 H+ + dTMP  (cytosol)
   Genes: SCH34158.1

177. (S)-2-Aceto-2-hydroxybutanoate pyruvate-lyase (carboxylating), EC 2.2.1.6
   2-Oxobutyrate + 2-Hydroxyethyl-ThPP <=> TPP + 2-Aceto-2-hydroxybutanoate  (cytosol)
   Genes: SCH71657.1 and SCH71691.1

178. rxn04132
   5-Hydroxyisourate + H2O => CO2 + H+ + (R)-Allantoin  (cytosol)

179. rxn04133
   H2O + 5-Hydroxyisourate => Allantoin + CO2 + H+  (cytosol)

180. RXN-13329
   NH3 + Glyoxalate => Iminoglycine + H2O  (cytosol)

181. O-Succinylbenzoyl-CoA 1,4-dihydroxy-2-naphthoate-lyase, EC 4.1.3.36
   Succinylbenzoyl-CoA => CoA + 1-4-Dihydroxy-2-naphthoate  (cytosol)

182. TECA4S
   30 UDP-N-acetyl-D-galactosamine + H2O + 30 UDP-glucose => 30 UDP + 30 H+ + 30 UMP + tcam  (cytosol)

183. stearoyl-UDP-glucosyltransferase (monoglucosyl)
   1,2-Diacyl-sn-glycerol dioctadecanoyl + UDP-glucose => Monoglucosyl-1,2 distearoylglycerol + UDP  (cytosol)

184. stearoyl-UDP-glucosyltransferase (diglucosyl)
   UDP-glucose + Monoglucosyl-1,2 distearoylglycerol => UDP + Diglucosyl-1,2 distearoylglycerol  (cytosol)

185. stearoyl-lipoteichoic acid synthesis (n=24), linked, unsubstituted, EC 2.7.8.12
   24 CDPglycerol + Diglucosyl-1,2 distearoylglycerol => 24 CMP + 24 H+ + Stearoyllipoteichoic acid (n=24), linked, unsubstituted  (cytosol)

186. stearoyl-lipoteichoic acid synthesis (n=24), linked, N-acetylglucosamine substituted, EC 2.7.8.-
   24 UDP-N-acetylglucosamine + Stearoyllipoteichoic acid (n=24), linked, unsubstituted => 24 UDP + Stearoyllipoteichoic acid (n=24), linked, N-acetyl-D-glucosamine  (cytosol)

187. stearoyl-lipoteichoic acid synthesis (n=24), linked, glucose substituted, EC 2.4.1.52
   24 UDP-glucose + Stearoyllipoteichoic acid (n=24), linked, unsubstituted => 24 UDP + Stearoyllipoteichoic acid (n=24), linked, glucose substituted  (cytosol)

188. fumarate reductase, EC 1.3.99.1
   Fumarate + 2-Demethylmenaquinol 8 => Succinate + 2-Demethylmenaquinone 8  (cytosol)

189. diacylglycerol kinase (n-C18:0), EC 2.7.1.107
   ATP + 1,2-Diacyl-sn-glycerol dioctadecanoyl => ADP + 1,2-dioctadecanoyl-sn-glycerol 3-phosphate  (cytosol)

190. CDP-diacylglycerol synthetase (n-C18:0), EC 2.7.7.41
   1,2-dioctadecanoyl-sn-glycerol 3-phosphate + CTP => CDP-1,2-dioctadecanoylglycerol + PPi + H+  (cytosol)
   Genes: SCH80660.1

191. Adenosine 3',5'-bisphosphate 3'-phosphohydrolase, EC 3.1.3.7
   H2O + Adenosine 3-5-bisphosphate => Phosphate + AMP  (cytosol)

192. CDP-glycerol:poly(glycerophosphate) glycerophosphotransferase, EC 2.7.8.12
   45 CDPglycerol + N-Acetyl-beta-D-mannosaminyl-1,4-N-acetyl-D- glucosaminyldiphosphoundecaprenol => 45 CMP + 45 H+ + Prenol-45n teichoic acid  (cytosol)

193. Poly(glycerol-phosphate) alpha-glucosyltransferase, EC 2.4.1.52
   45 UDP-glucose + Prenol-45n teichoic acid => 45 UDP + Prenol-45n teichoic acid-glucose substituted  (cytosol)

194. CYSTATHIONASE-RXN
   H2O + (2R)-2-azaniumyl-4-{[(2R)-2-azaniumyl-2-carboxylatoethyl]sulfanyl}butanoate => L-Cysteine + L-Homoserine  (cytosol)

195. uridine phosphorylase
   Phosphate + Deoxyuridine => Uracil + Ribose 1-phosphate  (cytosol)

196. 4-amino-2-methyl-5-phosphomethylpyrimidine synthetase
   H2O + AIR => 2 Formate + 4 H+ + 4-Amino-5-phosphomethyl-2-methylpyrimidine  (cytosol)

197. RXN-7678
   Chlorophyll b + NADP => 7(1)-Hydroxychlorophyll a + NADPH + O2  (cytosol)

198. Nitrite reductase cytochrome-c type
   H2O + NO + Cytochrome-C-red => H+ + Nitrite + Cytochrome-C-ox  (cytosol)

199. O3-acetyl-L-serine:thiosulfate 2-amino-2-carboxyethyltransferase (reducing, L-cysteine-forming), EC 2.5.1.47, 2.5.1.49
   H2S2O3 + O-Acetyl-L-serine + trdrd => Acetate + Sulfite + H+ + L-Cysteine + trdox  (cytosol)
   Genes: SCH30089.1 or SCH93141.1

200. peptide-methionine:thioredoxin-disulfide S-oxidoreductase, EC 1.8.4.12
   Peptide-L-methionine + H2O + trdox <=> Peptide-L-methionine (R)-S-oxide + trdrd  (cytosol)
   Genes: SCH23081.1

201. biotin-carboxyl-carrier-protein:carbon-dioxide ligase (ADP-forming), EC 6.3.4.14
   H2CO3 + Holo-[carboxylase] + ATP => Carboxybiotin-carboxyl-carrier protein + ADP + Phosphate + H+  (cytosol)
   Genes: SCH29835.1

202. Acetyl-CoA:carbon-dioxide ligase (ADP-forming), EC 6.4.1.2
   Acetyl-CoA + Carboxybiotin-carboxyl-carrier protein => Malonyl-CoA + Holo-[carboxylase]  (cytosol)
   Genes: SCH58689.1 and SCH58659.1